Model Exported from COBRA Toolbox (emilpaulitz/PCM): Pantothenate and CoA biosynthesis
Organism: an organism or community that the file does not name
13 reactions and 14 genes.

1. L-Valine:2-oxoglutarate aminotransferase, EC 2.6.1.42
   alpha-Ketoglutarate, 2-Oxoglutarate + L-Valine <=> Glutamate + 3-Methyl-2-oxobutanoate  (chloroplast)
   Genes: LOC117918734

2. (R)-2,3-Dihydroxy-3-methylbutanoate hydro-lyase, EC 4.2.1.9
   (R)-2,3-dihydroxy-3-methylbutanoate <=> H2O, water + 3-Methyl-2-oxobutanoate  (chloroplast)
   Genes: LOC117914519 or lcl_NC_048435.1_prot_XP_034685761.1_1284

3. 3-aminopropanal:NAD+ oxidoreductase, EC 1.2.1.19, 1.2.1.3, 1.2.1.5
   H2O, water + NAD+ + 3-Aminopropanal => NADH + H+, proton + beta-Alanine  (chloroplast)
   Genes: LOC117915686 or lcl_NC_048447.1_prot_XP_034673032.1_547
   Note: Imported from aragem model, gpr from Uniprot

4. pyruvate:pyruvate acetaldehydetransferase (decarboxylating);, EC 2.2.1.6
   2 Pyruvate + H+, proton => CO2, carbon dioxide + 2-Acetolactate  (chloroplast)
   Genes: LOC117930738 or lcl_NC_048444.1_prot_XP_034707302.1_730

5. (R)-2,3-dihydroxy-3-methylbutanoate:NADP+ oxidoreductase (isomerizing), EC 1.1.1.86
   NADP+ + (R)-2,3-dihydroxy-3-methylbutanoate <=> NADPH + H+, proton + 2-Acetolactate  (chloroplast)
   Genes: LOC117926726 or lcl_NC_048442.1_prot_XP_034701872.1_1540

6. 5,6-Dihydrouracil:NADP+ oxidoreductase, EC 1.3.1.2
   NADP+ + 5,6-Dihydrouracil <=> NADPH + H+, proton + Uracil  (chloroplast)
   Genes: lcl_NC_048447.1_prot_XP_034672610.1_1584

7. (R)-pantoate:NADP+ 2-oxidoreductase, EC 1.1.1.169
   NADPH + H+, proton + 2-Dehydropantoate => NADP+ + (R)-Pantoate  (chloroplast)
   Genes: lcl_NC_048443.1_prot_XP_034703701.1_2237
   Note: Evidence and GPR from Uniprot or BRENDA

8. (R)-pantoate:beta-alanine ligase (AMP-forming), EC 6.3.2.1
   Adenosine 5-triphosphate + beta-Alanine + (R)-Pantoate => Diphosphate, Pyrophosphate + Adenosine 5-monophosphate + H+, proton + Pantothenate  (chloroplast)
   Genes: Potri.002G240800
   Note: Evidence and GPR from Uniprot or BRENDA

9. 3-ureidopropanoate amidohydrolase, EC 3.5.1.6
   H2O, water + H+, proton + 3-Ureidopropionate => CO2, carbon dioxide + Ammonia + beta-Alanine  (chloroplast)
   Genes: unknown gene
   Note: Evidence and GPR from Uniprot or BRENDA

10. ATP:pantetheine-4'-phosphate adenylyltransferase, EC 2.7.7.3
   Adenosine 5-triphosphate + H+, proton + Pantetheine 4'-phosphate => Diphosphate, Pyrophosphate + Dephospho-CoA  (chloroplast)
   Note: Evidence and GPR from Uniprot or BRENDA

11. (S)-2-Acetolactate pyruvate-lyase (carboxylating), EC 2.2.1.6
   ThPP, Thiamine pyrophosphate + 2-Acetolactate <=> Pyruvate + 2-(alpha-Hydroxyethyl)thiamine diphosphate  (chloroplast)
   Genes: LOC117930738 or lcl_NC_048444.1_prot_XP_034707302.1_730

12. 5,6-dihydrouracil amidohydrolase, EC 3.5.2.2
   H2O, water + 5,6-Dihydrouracil <=> 3-Ureidopropionate  (chloroplast)
   Genes: unknown gene
   Note: Evidence and GPR from Uniprot or BRENDA

13. N-[(R)-4'-phosphopantothenoyl]-L-cysteine carboxy-lyase, EC 4.1.1.36
   (R)-4'-Phosphopantothenoyl-L-cysteine => CO2, carbon dioxide + Pantetheine 4'-phosphate  (chloroplast)
   Genes: Potri.015G089600 or Potri.015G089400
   Note: Evidence and GPR from Uniprot or BRENDA

Genes: LOC117930738, lcl_NC_048444.1_prot_XP_034707302.1_730, LOC117918734, LOC117926726, lcl_NC_048442.1_prot_XP_034701872.1_1540, LOC117914519, lcl_NC_048435.1_prot_XP_034685761.1_1284, LOC117915686, lcl_NC_048447.1_prot_XP_034673032.1_547, lcl_NC_048447.1_prot_XP_034672610.1_1584, lcl_NC_048443.1_prot_XP_034703701.1_2237, Potri.015G089600, Potri.015G089400, Potri.002G240800